# Valine, leucine and isoleucine biosynthesis - Aeromonas sp. ASNIH3
KEGG pathway aea00290
Organism: Aeromonas sp. ASNIH3 (Prokaryotes > Bacteria > other Gammaproteobacteria > Aeromonas)
Genes are placed on KEGG's reference pathway by orthology. The organism may not use every step.
Class: Metabolism > Amino acid metabolism

[Valine/isoleucine biosynthesis, pyruvate => valine / 2-oxobutanoate => isoleucine (module M00019, complete in this genome)]
1. Pyruvate => (S)-2-Acetolactate. (S)-2-Acetolactate + CO2 <=> 2 Pyruvate (R00226, EC 2.2.1.6). Catalysed by acetolactate synthase I/II/III large subunit: C2U39_18020, C2U39_20920; acetolactate synthase I/III small subunit: C2U39_18015; acetolactate synthase II small subunit: C2U39_20915.
2. (S)-2-Acetolactate <=> 3-Hydroxy-3-methyl-2-oxobutanoic acid (R05071, EC 1.1.1.86). Catalysed by ketol-acid reductoisomerase: C2U39_21115.
3. 3-Hydroxy-3-methyl-2-oxobutanoic acid <=> (R)-2,3-Dihydroxy-3-methylbutanoate. (R)-2,3-Dihydroxy-3-methylbutanoate + NADP+ <=> 3-Hydroxy-3-methyl-2-oxobutanoic acid + NADPH + H+ (R04440, EC 1.1.1.86). Catalysed by ketol-acid reductoisomerase: C2U39_21115.
  Alternative to steps 2-3: (S)-2-Acetolactate => (R)-2,3-Dihydroxy-3-methylbutanoate. (R)-2,3-Dihydroxy-3-methylbutanoate + NADP+ <=> (S)-2-Acetolactate + NADPH + H+ (R04439, EC 1.1.1.86). Catalysed by ketol-acid reductoisomerase: C2U39_21115.
4. (R)-2,3-Dihydroxy-3-methylbutanoate => 3-Methyl-2-oxobutanoic acid. (R)-2,3-Dihydroxy-3-methylbutanoate <=> 3-Methyl-2-oxobutanoic acid + H2O (R04441, EC 4.2.1.9). Catalysed by dihydroxy-acid dehydratase: C2U39_20905.
5. 3-Methyl-2-oxobutanoic acid => L-Valine. L-Valine + 2-Oxoglutarate <=> 3-Methyl-2-oxobutanoic acid + L-Glutamate (R01214, EC 2.6.1.42). Catalysed by branched-chain amino acid aminotransferase: C2U39_20910.
6. New starting compound: 2-Oxobutanoate => (S)-2-Aceto-2-hydroxybutanoate. Pyruvate + 2-Oxobutanoate <=> (S)-2-Aceto-2-hydroxybutanoate + CO2 (R08648, EC 2.2.1.6). Catalysed by acetolactate synthase I/II/III large subunit: C2U39_18020, C2U39_20920; acetolactate synthase I/III small subunit: C2U39_18015; acetolactate synthase II small subunit: C2U39_20915.
7. (S)-2-Aceto-2-hydroxybutanoate <=> (R)-3-Hydroxy-3-methyl-2-oxopentanoate (R05069, EC 1.1.1.86). Catalysed by ketol-acid reductoisomerase: C2U39_21115.
8. (R)-3-Hydroxy-3-methyl-2-oxopentanoate <=> (R)-2,3-Dihydroxy-3-methylpentanoate. (R)-2,3-Dihydroxy-3-methylpentanoate + NADP+ <=> (R)-3-Hydroxy-3-methyl-2-oxopentanoate + NADPH + H+ (R05068, EC 1.1.1.86). Catalysed by ketol-acid reductoisomerase: C2U39_21115.
9. (R)-2,3-Dihydroxy-3-methylpentanoate => (S)-3-Methyl-2-oxopentanoic acid. (R)-2,3-Dihydroxy-3-methylpentanoate <=> (S)-3-Methyl-2-oxopentanoic acid + H2O (R05070, EC 4.2.1.9). Catalysed by dihydroxy-acid dehydratase: C2U39_20905.
10. (S)-3-Methyl-2-oxopentanoic acid => L-Isoleucine. L-Isoleucine + 2-Oxoglutarate <=> (S)-3-Methyl-2-oxopentanoic acid + L-Glutamate (R02199, EC 2.6.1.42). Catalysed by branched-chain amino acid aminotransferase: C2U39_20910.

[Leucine biosynthesis, 2-oxoisovalerate => 2-oxoisocaproate (module M00432, complete in this genome)]
1. 3-Methyl-2-oxobutanoic acid + Acetyl-CoA => alpha-Isopropylmalate. alpha-Isopropylmalate + CoA <=> Acetyl-CoA + 3-Methyl-2-oxobutanoic acid + H2O (R01213, EC 2.3.3.13). Catalysed by 2-isopropylmalate synthase: leuA (C2U39_13420), C2U39_18045.
2. alpha-Isopropylmalate <=> (2R,3S)-3-Isopropylmalate. alpha-Isopropylmalate <=> 2-Isopropylmaleate + H2O (R03968, EC 4.2.1.33). Catalysed by 3-isopropylmalate/(R)-2-methylmalate dehydratase large subunit: leuC (C2U39_18055); 3-isopropylmalate/(R)-2-methylmalate dehydratase small subunit: leuD (C2U39_18060). Then: (2R,3S)-3-Isopropylmalate <=> 2-Isopropylmaleate + H2O (R04001, EC 4.2.1.33). Catalysed by 3-isopropylmalate/(R)-2-methylmalate dehydratase large subunit: leuC; 3-isopropylmalate/(R)-2-methylmalate dehydratase small subunit: leuD.
3. (2R,3S)-3-Isopropylmalate => 4-Methyl-2-oxopentanoate. (2R,3S)-3-Isopropylmalate + NAD+ <=> (2S)-2-Isopropyl-3-oxosuccinate + NADH + H+ (R04426, EC 1.1.1.85). Catalysed by 3-isopropylmalate dehydrogenase: leuB (C2U39_18050). Then: 4-Methyl-2-oxopentanoate + CO2 <=> (2S)-2-Isopropyl-3-oxosuccinate (R01652). Non-enzymatic.

[Isoleucine biosynthesis, pyruvate => 2-oxobutanoate (module M00535, partly present)]
1. Pyruvate => (R)-2-Methylmalate. Reaction R07399. No gene is listed for this step.
2. (R)-2-Methylmalate => 2-Methylmaleate. (R)-2-Methylmalate <=> 2-Methylmaleate + H2O (R03896, EC 4.2.1.35). Catalysed by 3-isopropylmalate/(R)-2-methylmalate dehydratase large subunit: leuC; 3-isopropylmalate/(R)-2-methylmalate dehydratase small subunit: leuD.
3. 2-Methylmaleate => D-erythro-3-Methylmalate. 2-Methylmaleate + H2O <=> D-erythro-3-Methylmalate (R03898, EC 4.2.1.35). Catalysed by 3-isopropylmalate/(R)-2-methylmalate dehydratase large subunit: leuC; 3-isopropylmalate/(R)-2-methylmalate dehydratase small subunit: leuD.
4. D-erythro-3-Methylmalate => 2-Oxobutanoate. 2-Oxobutanoate + CO2 + NADH + H+ <=> D-erythro-3-Methylmalate + NAD+ (R00994, EC 1.1.1.85). Catalysed by 3-isopropylmalate dehydrogenase: leuB.

[Further reactions]
  L-Threonine => 2-Oxobutanoate. L-Threonine <=> 2-Oxobutanoate + Ammonia (R00996, EC 4.3.1.19). Catalysed by threonine dehydratase: ilvA (C2U39_20900).
  3-Methyl-2-oxobutanoic acid <=> L-Valine. L-Valine + Pyruvate <=> 3-Methyl-2-oxobutanoic acid + L-Alanine (R01215, EC 2.6.1.66). Catalysed by valine--pyruvate aminotransferase: C2U39_22275; alanine-synthesizing transaminase: C2U39_08225.
  L-Leucine <=> 4-Methyl-2-oxopentanoate. L-Leucine + 2-Oxoglutarate <=> 4-Methyl-2-oxopentanoate + L-Glutamate (R01090, EC 2.6.1.42). Catalysed by branched-chain amino acid aminotransferase: C2U39_20910.

[Modules complete in this genome]
  Valine/isoleucine biosynthesis, pyruvate => valine / 2-oxobutanoate => isoleucine (M00019)
  Isoleucine biosynthesis, threonine => 2-oxobutanoate => isoleucine (M00570)
  Leucine biosynthesis, 2-oxoisovalerate => 2-oxoisocaproate (M00432)
